Glycerolipid metabolism in an organism that the file does not name (part 3 of 4)
Subsystem of OptFlux repository model iRC1080, a genome-scale metabolic model of an organism that the file does not name. It holds 348 reactions and 49 genes.

157. acyl-CoA: diacylglycerol acyltransferase (18:4(5Z,9Z,12Z,15Z)) (ACOADAGAT1801819Z1845Z9Z12Z15Z)
   1,2-Diacyl-sn-glycerol (1-octadecanoyl,2-(9Z)-octadecenoyl, 18:0/18:1(9Z)) + coniferonyl-coa → CoA + Triacylglycerol (18:0/18:1(9Z)/18:4(5Z,9Z,12Z,15Z))  (cytosol)
   Genes: CRv4_Au5.s1.g1886.t1 or CRv4_Au5.s12.g4218.t1 or CRv4_Au5.s3.g11242.t1

158. triacylglycerol acylhydrolase (18:0/18:1(9Z)/18:4(5Z,9Z,12Z,15Z)) (TAGAH1801819Z1845Z9Z12Z15Z)
   H2O + Triacylglycerol (18:0/18:1(9Z)/18:4(5Z,9Z,12Z,15Z)) → 1,2-Diacyl-sn-glycerol (1-octadecanoyl,2-(9Z)-octadecenoyl, 18:0/18:1(9Z)) + coniferonic acid (18:4(5Z,9Z,12Z,15Z))  (cytosol)
   Genes: CRv4_Au5.s1.g1020.t1 or CRv4_Au5.s1.g2116.t1 or CRv4_Au5.s14.g5292.t1 or CRv4_Au5.s14.g5372.t1 or CRv4_Au5.s2.g9351.t1 or CRv4_Au5.s3.g11014.t1 or CRv4_Au5.s5.g12039.t1 or CRv4_Au5.s6.g12901.t1 or CRv4_Au5.s7.g13939.t1 or CRv4_Au5.s27.g10015.t1

159. 1,2-diacyl-sn-glycerol acylhydrolase (18:0/18:1(9Z)) (DAGAH1801819Z)
   1,2-Diacyl-sn-glycerol (1-octadecanoyl,2-(9Z)-octadecenoyl, 18:0/18:1(9Z)) + H2O → H+ + 1-monoacylglycerol (18:0) + octadecenoate (18:1(9Z))  (cytosol)
   Genes: CRv4_Au5.s1.g1020.t1 or CRv4_Au5.s1.g2116.t1 or CRv4_Au5.s14.g5292.t1 or CRv4_Au5.s14.g5372.t1 or CRv4_Au5.s2.g9351.t1 or CRv4_Au5.s3.g11014.t1 or CRv4_Au5.s5.g12039.t1 or CRv4_Au5.s6.g12901.t1 or CRv4_Au5.s7.g13939.t1 or CRv4_Au5.s27.g10015.t1

160. 1-acylglycerol acylhydrolase (18:0) (MAGAH180)
   H2O + 1-monoacylglycerol (18:0) → Glycerol + H+ + octadecanoate (n-C18:0)  (cytosol)
   Genes: CRv4_Au5.s1.g1537.t1 or CRv4_Au5.s1.g1743.t1

161. long-chain acyl-CoA synthetase (18:0) (FACOAL180), EC 6.2.1.3
   ATP + CoA + octadecanoate (n-C18:0) → AMP + octadecanoyl-coa + Diphosphate  (cytosol)
   Genes: CRv4_Au5.s12.g3222.t1 or CRv4_Au5.s13.g4399.t1 or CRv4_Au5.s3.g10787.t1

162. acyl-CoA: diacylglycerol acyltransferase (18:0) (ACOADAGAT18111Z18111Z180)
   1,2-Diacyl-sn-glycerol (1,2-di-(11Z)-octadecenoyl, 18:1(11Z)/18:1(11Z)) + octadecanoyl-coa → CoA + Triacylglycerol (18:1(11Z)/18:1(11Z)/18:0)  (cytosol)
   Genes: CRv4_Au5.s1.g1886.t1 or CRv4_Au5.s12.g4218.t1 or CRv4_Au5.s3.g11242.t1

163. triacylglycerol acylhydrolase (18:1(11Z)/18:1(11Z)/18:0) (TAGAH18111Z18111Z180)
   H2O + Triacylglycerol (18:1(11Z)/18:1(11Z)/18:0) → 1,2-Diacyl-sn-glycerol (1,2-di-(11Z)-octadecenoyl, 18:1(11Z)/18:1(11Z)) + H+ + octadecanoate (n-C18:0)  (cytosol)
   Genes: CRv4_Au5.s1.g1020.t1 or CRv4_Au5.s1.g2116.t1 or CRv4_Au5.s14.g5292.t1 or CRv4_Au5.s14.g5372.t1 or CRv4_Au5.s2.g9351.t1 or CRv4_Au5.s3.g11014.t1 or CRv4_Au5.s5.g12039.t1 or CRv4_Au5.s6.g12901.t1 or CRv4_Au5.s7.g13939.t1 or CRv4_Au5.s27.g10015.t1

164. acyl-CoA: diacylglycerol acyltransferase (16:0) (ACOADAGAT18111Z18111Z160)
   1,2-Diacyl-sn-glycerol (1,2-di-(11Z)-octadecenoyl, 18:1(11Z)/18:1(11Z)) + Palmitoyl-CoA (n-C16:0CoA) → CoA + Triacylglycerol (18:1(11Z)/18:1(11Z)/16:0)  (cytosol)
   Genes: CRv4_Au5.s1.g1886.t1 or CRv4_Au5.s12.g4218.t1 or CRv4_Au5.s3.g11242.t1

165. triacylglycerol acylhydrolase (18:1(11Z)/18:1(11Z)/16:0) (TAGAH18111Z18111Z160)
   H2O + Triacylglycerol (18:1(11Z)/18:1(11Z)/16:0) → 1,2-Diacyl-sn-glycerol (1,2-di-(11Z)-octadecenoyl, 18:1(11Z)/18:1(11Z)) + H+ + Hexadecanoate (n-C16:0)  (cytosol)
   Genes: CRv4_Au5.s1.g1020.t1 or CRv4_Au5.s1.g2116.t1 or CRv4_Au5.s14.g5292.t1 or CRv4_Au5.s14.g5372.t1 or CRv4_Au5.s2.g9351.t1 or CRv4_Au5.s3.g11014.t1 or CRv4_Au5.s5.g12039.t1 or CRv4_Au5.s6.g12901.t1 or CRv4_Au5.s7.g13939.t1 or CRv4_Au5.s27.g10015.t1

166. acyl-CoA: diacylglycerol acyltransferase (18:1(11Z)) (ACOADAGAT18111Z18111Z18111Z)
   1,2-Diacyl-sn-glycerol (1,2-di-(11Z)-octadecenoyl, 18:1(11Z)/18:1(11Z)) + (11Z)-octadecenoyl-coa → CoA + Triacylglycerol (18:1(11Z)/18:1(11Z)/18:1(11Z))  (cytosol)
   Genes: CRv4_Au5.s1.g1886.t1 or CRv4_Au5.s12.g4218.t1 or CRv4_Au5.s3.g11242.t1

167. triacylglycerol acylhydrolase (18:1(11Z)/18:1(11Z)/18:1(11Z)) (TAGAH18111Z18111Z18111Z)
   H2O + Triacylglycerol (18:1(11Z)/18:1(11Z)/18:1(11Z)) → 1,2-Diacyl-sn-glycerol (1,2-di-(11Z)-octadecenoyl, 18:1(11Z)/18:1(11Z)) + H+ + octadecenoate (18:1(11Z))  (cytosol)
   Genes: CRv4_Au5.s1.g1020.t1 or CRv4_Au5.s1.g2116.t1 or CRv4_Au5.s14.g5292.t1 or CRv4_Au5.s14.g5372.t1 or CRv4_Au5.s2.g9351.t1 or CRv4_Au5.s3.g11014.t1 or CRv4_Au5.s5.g12039.t1 or CRv4_Au5.s6.g12901.t1 or CRv4_Au5.s7.g13939.t1 or CRv4_Au5.s27.g10015.t1

168. acyl-CoA: diacylglycerol acyltransferase (18:1(9Z)) (ACOADAGAT18111Z18111Z1819Z)
   1,2-Diacyl-sn-glycerol (1,2-di-(11Z)-octadecenoyl, 18:1(11Z)/18:1(11Z)) + (9Z)-octadecenoyl-coa → CoA + Triacylglycerol (18:1(11Z)/18:1(11Z)/18:1(9Z))  (cytosol)
   Genes: CRv4_Au5.s1.g1886.t1 or CRv4_Au5.s12.g4218.t1 or CRv4_Au5.s3.g11242.t1

169. triacylglycerol acylhydrolase (18:1(11Z)/18:1(11Z)/18:1(9Z)) (TAGAH18111Z18111Z1819Z)
   H2O + Triacylglycerol (18:1(11Z)/18:1(11Z)/18:1(9Z)) → 1,2-Diacyl-sn-glycerol (1,2-di-(11Z)-octadecenoyl, 18:1(11Z)/18:1(11Z)) + H+ + octadecenoate (18:1(9Z))  (cytosol)
   Genes: CRv4_Au5.s1.g1020.t1 or CRv4_Au5.s1.g2116.t1 or CRv4_Au5.s14.g5292.t1 or CRv4_Au5.s14.g5372.t1 or CRv4_Au5.s2.g9351.t1 or CRv4_Au5.s3.g11014.t1 or CRv4_Au5.s5.g12039.t1 or CRv4_Au5.s6.g12901.t1 or CRv4_Au5.s7.g13939.t1 or CRv4_Au5.s27.g10015.t1

170. acyl-CoA: diacylglycerol acyltransferase (18:3(5Z,9Z,12Z)) (ACOADAGAT18111Z18111Z1835Z9Z12Z)
   1,2-Diacyl-sn-glycerol (1,2-di-(11Z)-octadecenoyl, 18:1(11Z)/18:1(11Z)) + pinolenyl-coa → CoA + Triacylglycerol (18:1(11Z)/18:1(11Z)/18:3(5Z,9Z,12Z))  (cytosol)
   Genes: CRv4_Au5.s1.g1886.t1 or CRv4_Au5.s12.g4218.t1 or CRv4_Au5.s3.g11242.t1

171. triacylglycerol acylhydrolase (18:1(11Z)/18:1(11Z)/18:3(5Z,9Z,12Z)) (TAGAH18111Z18111Z1835Z9Z12Z)
   H2O + Triacylglycerol (18:1(11Z)/18:1(11Z)/18:3(5Z,9Z,12Z)) → 1,2-Diacyl-sn-glycerol (1,2-di-(11Z)-octadecenoyl, 18:1(11Z)/18:1(11Z)) + H+ + pinolenic acid (18:3(5Z,9Z,12Z))  (cytosol)
   Genes: CRv4_Au5.s1.g1020.t1 or CRv4_Au5.s1.g2116.t1 or CRv4_Au5.s14.g5292.t1 or CRv4_Au5.s14.g5372.t1 or CRv4_Au5.s2.g9351.t1 or CRv4_Au5.s3.g11014.t1 or CRv4_Au5.s5.g12039.t1 or CRv4_Au5.s6.g12901.t1 or CRv4_Au5.s7.g13939.t1 or CRv4_Au5.s27.g10015.t1

172. acyl-CoA: diacylglycerol acyltransferase (18:4(5Z,9Z,12Z,15Z)) (ACOADAGAT18111Z18111Z1845Z9Z12Z15Z)
   1,2-Diacyl-sn-glycerol (1,2-di-(11Z)-octadecenoyl, 18:1(11Z)/18:1(11Z)) + coniferonyl-coa → CoA + Triacylglycerol (18:1(11Z)/18:1(11Z)/18:4(5Z,9Z,12Z,15Z))  (cytosol)
   Genes: CRv4_Au5.s1.g1886.t1 or CRv4_Au5.s12.g4218.t1 or CRv4_Au5.s3.g11242.t1

173. triacylglycerol acylhydrolase (18:1(11Z)/18:1(11Z)/18:4(5Z,9Z,12Z,15Z)) (TAGAH18111Z18111Z1845Z9Z12Z15Z)
   H2O + Triacylglycerol (18:1(11Z)/18:1(11Z)/18:4(5Z,9Z,12Z,15Z)) → 1,2-Diacyl-sn-glycerol (1,2-di-(11Z)-octadecenoyl, 18:1(11Z)/18:1(11Z)) + coniferonic acid (18:4(5Z,9Z,12Z,15Z))  (cytosol)
   Genes: CRv4_Au5.s1.g1020.t1 or CRv4_Au5.s1.g2116.t1 or CRv4_Au5.s14.g5292.t1 or CRv4_Au5.s14.g5372.t1 or CRv4_Au5.s2.g9351.t1 or CRv4_Au5.s3.g11014.t1 or CRv4_Au5.s5.g12039.t1 or CRv4_Au5.s6.g12901.t1 or CRv4_Au5.s7.g13939.t1 or CRv4_Au5.s27.g10015.t1

174. betaine lipid synthase (3-amino-3-carboxypropyltransferase) (18:1(11Z)/18:1(11Z)) (ACPT18111Z18111Z)
   1,2-Diacyl-sn-glycerol (1,2-di-(11Z)-octadecenoyl, 18:1(11Z)/18:1(11Z)) + S-Adenosyl-L-methionine → 5-Methylthioadenosine + diacylglycerolhomoserine (18:1(11Z)/18:1(11Z)) + H+  (cytosol)
   Genes: CRv4_Au5.s7.g13919.t1

175. betaine lipid synthase (trimethylase) (18:1(11Z)/18:1(11Z)) (TM18111Z18111Z)
   3 S-Adenosyl-L-methionine + diacylglycerolhomoserine (18:1(11Z)/18:1(11Z)) → 3 S-Adenosyl-L-homocysteine + diacylglyceryl-N,N,N-trimethylhomoserine (18:1(11Z)/18:1(11Z)) + 3 H+  (cytosol)
   Genes: CRv4_Au5.s7.g13919.t1

176. 1,2-diacyl-sn-glycerol acylhydrolase (18:1(11Z)/18:1(11Z)) (DAGAH18111Z18111Z)
   1,2-Diacyl-sn-glycerol (1,2-di-(11Z)-octadecenoyl, 18:1(11Z)/18:1(11Z)) + H2O → H+ + 1-monoacylglycerol (18:1(11Z)) + octadecenoate (18:1(11Z))  (cytosol)
   Genes: CRv4_Au5.s1.g1020.t1 or CRv4_Au5.s1.g2116.t1 or CRv4_Au5.s14.g5292.t1 or CRv4_Au5.s14.g5372.t1 or CRv4_Au5.s2.g9351.t1 or CRv4_Au5.s3.g11014.t1 or CRv4_Au5.s5.g12039.t1 or CRv4_Au5.s6.g12901.t1 or CRv4_Au5.s7.g13939.t1 or CRv4_Au5.s27.g10015.t1

177. 1-acylglycerol acylhydrolase (18:1(11Z)) (MAGAH18111Z)
   H2O + 1-monoacylglycerol (18:1(11Z)) → Glycerol + H+ + octadecenoate (18:1(11Z))  (cytosol)
   Genes: CRv4_Au5.s1.g1537.t1 or CRv4_Au5.s1.g1743.t1

178. diacylglycerol kinase (18:1(11Z)/18:1(11Z)) (DAGK181)
   1,2-Diacyl-sn-glycerol (1,2-di-(11Z)-octadecenoyl, 18:1(11Z)/18:1(11Z)) + ATP → ADP + H+ + 1-(11Z)-octadecenoyl,2-(11Z)-octadecenoyl-sn-glycerol 3-phosphate  (cytosol)
   Genes: CRv4_Au5.s7.g13684.t1

179. phosphatidate phosphatase (18:1(11Z)/18:1(11Z)) (PAPA181)
   H2O + 1-(11Z)-octadecenoyl,2-(11Z)-octadecenoyl-sn-glycerol 3-phosphate → 1,2-Diacyl-sn-glycerol (1,2-di-(11Z)-octadecenoyl, 18:1(11Z)/18:1(11Z)) + Phosphate  (cytosol)

180. phospholipid: diacylglycerol acyltransferase (16:0) (PLDAGAT18111Z18111Z1601)
   1,2-Diacyl-sn-glycerol (1,2-di-(11Z)-octadecenoyl, 18:1(11Z)/18:1(11Z)) + 1-(11Z)-octadecenoyl,2-hexadecanoyl-sn-glycerol 3-phosphate → 1-octadec-11-enoyl-sn-glycerol 3-phosphate + Triacylglycerol (18:1(11Z)/18:1(11Z)/16:0)  (cytosol)
   Genes: CRv4_Au5.s2.g8928.t1

181. 1-octadec-11-enoyl-sn-glycerol 3-phosphate O-acyltransferase (n-C16:0) (CoA substrate) (AGPATCOA18111Z160)
   1-octadec-11-enoyl-sn-glycerol 3-phosphate + Palmitoyl-CoA (n-C16:0CoA) → CoA + 1-(11Z)-octadecenoyl,2-hexadecanoyl-sn-glycerol 3-phosphate  (cytosol)
   Genes: CRv4_Au5.s2.g9504.t1

182. phospholipid: diacylglycerol acyltransferase (16:0) (PLDAGAT16018111Z1601)
   1,2-Diacyl-sn-glycerol (1-hexadecanoyl,2-(11Z)-octadecenoyl, 16:0/18:1(11Z)) + 1-(11Z)-octadecenoyl,2-hexadecanoyl-sn-glycerol 3-phosphate → 1-octadec-11-enoyl-sn-glycerol 3-phosphate + Triacylglycerol (16:0/18:1(11Z)/16:0)  (cytosol)
   Genes: CRv4_Au5.s2.g8928.t1

183. 1-octadec-11-enoyl-sn-glycerol 3-phosphate O-acyltransferase ((11Z)-C18:1) (CoA substrate) (AGPATCOA18111Z18111Z)
   1-octadec-11-enoyl-sn-glycerol 3-phosphate + (11Z)-octadecenoyl-coa → CoA + 1-(11Z)-octadecenoyl,2-(11Z)-octadecenoyl-sn-glycerol 3-phosphate  (cytosol)
   Genes: CRv4_Au5.s2.g9504.t1

184. phospholipid: diacylglycerol acyltransferase (18:1(11Z)) (PLDAGAT16018111Z18111Z2)
   1,2-Diacyl-sn-glycerol (1-hexadecanoyl,2-(11Z)-octadecenoyl, 16:0/18:1(11Z)) + 1-(11Z)-octadecenoyl,2-(11Z)-octadecenoyl-sn-glycerol 3-phosphate → 1-octadec-11-enoyl-sn-glycerol 3-phosphate + Triacylglycerol (16:0/18:1(11Z)/18:1(11Z))  (cytosol)
   Genes: CRv4_Au5.s2.g8928.t1

185. 1-octadec-11-enoyl-sn-glycerol 3-phosphate O-acyltransferase ((9Z)-C18:1) (CoA substrate) (AGPATCOA18111Z1819Z)
   1-octadec-11-enoyl-sn-glycerol 3-phosphate + (9Z)-octadecenoyl-coa → CoA + 1-(11Z)-octadecenoyl,2-(9Z)-octadecenoyl-sn-glycerol 3-phosphate  (cytosol)
   Genes: CRv4_Au5.s2.g9504.t1

186. phosphatidate phosphatase (18:1(11Z)/18:1(9Z)) (PAPA18111Z1819Z)
   H2O + 1-(11Z)-octadecenoyl,2-(9Z)-octadecenoyl-sn-glycerol 3-phosphate → 1,2-Diacyl-sn-glycerol (1-(11Z)-octadecenoyl,2-(9Z)-octadecenoyl, 18:1(11Z)/18:1(9Z)) + Phosphate  (cytosol)

187. acyl-CoA: diacylglycerol acyltransferase (16:0) (ACOADAGAT18111Z1819Z160)
   1,2-Diacyl-sn-glycerol (1-(11Z)-octadecenoyl,2-(9Z)-octadecenoyl, 18:1(11Z)/18:1(9Z)) + Palmitoyl-CoA (n-C16:0CoA) → CoA + Triacylglycerol (18:1(11Z)/18:1(9Z)/16:0)  (cytosol)
   Genes: CRv4_Au5.s1.g1886.t1 or CRv4_Au5.s12.g4218.t1 or CRv4_Au5.s3.g11242.t1

188. triacylglycerol acylhydrolase (18:1(11Z)/18:1(9Z)/16:0) (TAGAH18111Z1819Z160)
   H2O + Triacylglycerol (18:1(11Z)/18:1(9Z)/16:0) → 1,2-Diacyl-sn-glycerol (1-(11Z)-octadecenoyl,2-(9Z)-octadecenoyl, 18:1(11Z)/18:1(9Z)) + H+ + Hexadecanoate (n-C16:0)  (cytosol)
   Genes: CRv4_Au5.s1.g1020.t1 or CRv4_Au5.s1.g2116.t1 or CRv4_Au5.s14.g5292.t1 or CRv4_Au5.s14.g5372.t1 or CRv4_Au5.s2.g9351.t1 or CRv4_Au5.s3.g11014.t1 or CRv4_Au5.s5.g12039.t1 or CRv4_Au5.s6.g12901.t1 or CRv4_Au5.s7.g13939.t1 or CRv4_Au5.s27.g10015.t1

189. acyl-CoA: diacylglycerol acyltransferase (18:0) (ACOADAGAT18111Z1819Z180)
   1,2-Diacyl-sn-glycerol (1-(11Z)-octadecenoyl,2-(9Z)-octadecenoyl, 18:1(11Z)/18:1(9Z)) + octadecanoyl-coa → CoA + Triacylglycerol (18:1(11Z)/18:1(9Z)/18:0)  (cytosol)
   Genes: CRv4_Au5.s1.g1886.t1 or CRv4_Au5.s12.g4218.t1 or CRv4_Au5.s3.g11242.t1

190. triacylglycerol acylhydrolase (18:1(11Z)/18:1(9Z)/18:0) (TAGAH18111Z1819Z180)
   H2O + Triacylglycerol (18:1(11Z)/18:1(9Z)/18:0) → 1,2-Diacyl-sn-glycerol (1-(11Z)-octadecenoyl,2-(9Z)-octadecenoyl, 18:1(11Z)/18:1(9Z)) + H+ + octadecanoate (n-C18:0)  (cytosol)
   Genes: CRv4_Au5.s1.g1020.t1 or CRv4_Au5.s1.g2116.t1 or CRv4_Au5.s14.g5292.t1 or CRv4_Au5.s14.g5372.t1 or CRv4_Au5.s2.g9351.t1 or CRv4_Au5.s3.g11014.t1 or CRv4_Au5.s5.g12039.t1 or CRv4_Au5.s6.g12901.t1 or CRv4_Au5.s7.g13939.t1 or CRv4_Au5.s27.g10015.t1

191. acyl-CoA: diacylglycerol acyltransferase (18:1(11Z)) (ACOADAGAT18111Z1819Z18111Z)
   1,2-Diacyl-sn-glycerol (1-(11Z)-octadecenoyl,2-(9Z)-octadecenoyl, 18:1(11Z)/18:1(9Z)) + (11Z)-octadecenoyl-coa → CoA + Triacylglycerol (18:1(11Z)/18:1(9Z)/18:1(11Z))  (cytosol)
   Genes: CRv4_Au5.s1.g1886.t1 or CRv4_Au5.s12.g4218.t1 or CRv4_Au5.s3.g11242.t1

192. triacylglycerol acylhydrolase (18:1(11Z)/18:1(9Z)/18:1(11Z)) (TAGAH18111Z1819Z18111Z)
   H2O + Triacylglycerol (18:1(11Z)/18:1(9Z)/18:1(11Z)) → 1,2-Diacyl-sn-glycerol (1-(11Z)-octadecenoyl,2-(9Z)-octadecenoyl, 18:1(11Z)/18:1(9Z)) + H+ + octadecenoate (18:1(11Z))  (cytosol)
   Genes: CRv4_Au5.s1.g1020.t1 or CRv4_Au5.s1.g2116.t1 or CRv4_Au5.s14.g5292.t1 or CRv4_Au5.s14.g5372.t1 or CRv4_Au5.s2.g9351.t1 or CRv4_Au5.s3.g11014.t1 or CRv4_Au5.s5.g12039.t1 or CRv4_Au5.s6.g12901.t1 or CRv4_Au5.s7.g13939.t1 or CRv4_Au5.s27.g10015.t1

193. acyl-CoA: diacylglycerol acyltransferase (18:1(9Z)) (ACOADAGAT18111Z1819Z1819Z)
   1,2-Diacyl-sn-glycerol (1-(11Z)-octadecenoyl,2-(9Z)-octadecenoyl, 18:1(11Z)/18:1(9Z)) + (9Z)-octadecenoyl-coa → CoA + Triacylglycerol (18:1(11Z)/18:1(9Z)/18:1(9Z))  (cytosol)
   Genes: CRv4_Au5.s1.g1886.t1 or CRv4_Au5.s12.g4218.t1 or CRv4_Au5.s3.g11242.t1

194. triacylglycerol acylhydrolase (18:1(11Z)/18:1(9Z)/18:1(9Z)) (TAGAH18111Z1819Z1819Z)
   H2O + Triacylglycerol (18:1(11Z)/18:1(9Z)/18:1(9Z)) → 1,2-Diacyl-sn-glycerol (1-(11Z)-octadecenoyl,2-(9Z)-octadecenoyl, 18:1(11Z)/18:1(9Z)) + H+ + octadecenoate (18:1(9Z))  (cytosol)
   Genes: CRv4_Au5.s1.g1020.t1 or CRv4_Au5.s1.g2116.t1 or CRv4_Au5.s14.g5292.t1 or CRv4_Au5.s14.g5372.t1 or CRv4_Au5.s2.g9351.t1 or CRv4_Au5.s3.g11014.t1 or CRv4_Au5.s5.g12039.t1 or CRv4_Au5.s6.g12901.t1 or CRv4_Au5.s7.g13939.t1 or CRv4_Au5.s27.g10015.t1

195. acyl-CoA: diacylglycerol acyltransferase (18:3(5Z,9Z,12Z)) (ACOADAGAT18111Z1819Z1835Z9Z12Z)
   1,2-Diacyl-sn-glycerol (1-(11Z)-octadecenoyl,2-(9Z)-octadecenoyl, 18:1(11Z)/18:1(9Z)) + pinolenyl-coa → CoA + Triacylglycerol (18:1(11Z)/18:1(9Z)/18:3(5Z,9Z,12Z))  (cytosol)
   Genes: CRv4_Au5.s1.g1886.t1 or CRv4_Au5.s12.g4218.t1 or CRv4_Au5.s3.g11242.t1

196. triacylglycerol acylhydrolase (18:1(11Z)/18:1(9Z)/18:3(5Z,9Z,12Z)) (TAGAH18111Z1819Z1835Z9Z12Z)
   H2O + Triacylglycerol (18:1(11Z)/18:1(9Z)/18:3(5Z,9Z,12Z)) → 1,2-Diacyl-sn-glycerol (1-(11Z)-octadecenoyl,2-(9Z)-octadecenoyl, 18:1(11Z)/18:1(9Z)) + H+ + pinolenic acid (18:3(5Z,9Z,12Z))  (cytosol)
   Genes: CRv4_Au5.s1.g1020.t1 or CRv4_Au5.s1.g2116.t1 or CRv4_Au5.s14.g5292.t1 or CRv4_Au5.s14.g5372.t1 or CRv4_Au5.s2.g9351.t1 or CRv4_Au5.s3.g11014.t1 or CRv4_Au5.s5.g12039.t1 or CRv4_Au5.s6.g12901.t1 or CRv4_Au5.s7.g13939.t1 or CRv4_Au5.s27.g10015.t1

197. acyl-CoA: diacylglycerol acyltransferase (18:4(5Z,9Z,12Z,15Z)) (ACOADAGAT18111Z1819Z1845Z9Z12Z15Z)
   1,2-Diacyl-sn-glycerol (1-(11Z)-octadecenoyl,2-(9Z)-octadecenoyl, 18:1(11Z)/18:1(9Z)) + coniferonyl-coa → CoA + Triacylglycerol (18:1(11Z)/18:1(9Z)/18:4(5Z,9Z,12Z,15Z))  (cytosol)
   Genes: CRv4_Au5.s1.g1886.t1 or CRv4_Au5.s12.g4218.t1 or CRv4_Au5.s3.g11242.t1

198. triacylglycerol acylhydrolase (18:1(11Z)/18:1(9Z)/18:4(5Z,9Z,12Z,15Z)) (TAGAH18111Z1819Z1845Z9Z12Z15Z)
   H2O + Triacylglycerol (18:1(11Z)/18:1(9Z)/18:4(5Z,9Z,12Z,15Z)) → 1,2-Diacyl-sn-glycerol (1-(11Z)-octadecenoyl,2-(9Z)-octadecenoyl, 18:1(11Z)/18:1(9Z)) + coniferonic acid (18:4(5Z,9Z,12Z,15Z))  (cytosol)
   Genes: CRv4_Au5.s1.g1020.t1 or CRv4_Au5.s1.g2116.t1 or CRv4_Au5.s14.g5292.t1 or CRv4_Au5.s14.g5372.t1 or CRv4_Au5.s2.g9351.t1 or CRv4_Au5.s3.g11014.t1 or CRv4_Au5.s5.g12039.t1 or CRv4_Au5.s6.g12901.t1 or CRv4_Au5.s7.g13939.t1 or CRv4_Au5.s27.g10015.t1

199. betaine lipid synthase (3-amino-3-carboxypropyltransferase) (18:1(11Z)/18:1(9Z)) (ACPT18111Z1819Z)
   1,2-Diacyl-sn-glycerol (1-(11Z)-octadecenoyl,2-(9Z)-octadecenoyl, 18:1(11Z)/18:1(9Z)) + S-Adenosyl-L-methionine → 5-Methylthioadenosine + diacylglycerolhomoserine (18:1(11Z)/18:1(9Z)) + H+  (cytosol)
   Genes: CRv4_Au5.s7.g13919.t1

200. betaine lipid synthase (trimethylase) (18:1(11Z)/18:1(9Z)) (TM18111Z1819Z)
   3 S-Adenosyl-L-methionine + diacylglycerolhomoserine (18:1(11Z)/18:1(9Z)) → 3 S-Adenosyl-L-homocysteine + diacylglyceryl-N,N,N-trimethylhomoserine (18:1(11Z)/18:1(9Z)) + 3 H+  (cytosol)
   Genes: CRv4_Au5.s7.g13919.t1

201. oleate desaturase (18:1(11Z)/18:2(9Z,12Z)) (DGTS) (DGTSDS18111Z1829Z12Z)
   diacylglyceryl-N,N,N-trimethylhomoserine (18:1(11Z)/18:1(9Z)) + 2 NADH + O2 → diacylglyceryl-N,N,N-trimethylhomoserine (18:1(11Z)/18:2(9Z,12Z)) + 2 H2O + 2 NAD+  (cytosol)
   Genes: CRv4_Au5.s13.g4859.t1 or CRv4_Au5.s13.g4871.t1 or CRv4_Au5.s17.g7267.t1

202. delta5 desaturase (18:1(11Z)/18:3(5Z,9Z,12Z)) (DGTS) (DGTSD5DS18111Z1835Z9Z12Z)
   diacylglyceryl-N,N,N-trimethylhomoserine (18:1(11Z)/18:2(9Z,12Z)) + 2 NADH + O2 → diacylglyceryl-N,N,N-trimethylhomoserine (18:1(11Z)/18:3(5Z,9Z,12Z)) + 2 H2O + 2 NAD+  (cytosol)
   Genes: CRv4_Au5.s10.g712.t1 or CRv4_Au5.s13.g4871.t1 or CRv4_Au5.s17.g7267.t1

203. linoleate desaturase (18:1(11Z)/18:4(5Z,9Z,12Z,15Z)) (DGTS) (DGTSDS18111Z1845Z9Z12Z15Z)
   diacylglyceryl-N,N,N-trimethylhomoserine (18:1(11Z)/18:3(5Z,9Z,12Z)) + 2 NADH + O2 → diacylglyceryl-N,N,N-trimethylhomoserine (18:1(11Z)/18:4(5Z,9Z,12Z,15Z)) + 2 H2O + 2 NAD+  (cytosol)
   Genes: CRv4_Au5.s1.g1717.t1 or CRv4_Au5.s1.g1718.t1 or CRv4_Au5.s1.g1719.t1 or CRv4_Au5.s13.g4871.t1 or CRv4_Au5.s17.g7267.t1

204. 1,2-diacyl-sn-glycerol acylhydrolase (18:1(11Z)/18:1(9Z)) (DAGAH18111Z1819Z)
   1,2-Diacyl-sn-glycerol (1-(11Z)-octadecenoyl,2-(9Z)-octadecenoyl, 18:1(11Z)/18:1(9Z)) + H2O → H+ + 1-monoacylglycerol (18:1(11Z)) + octadecenoate (18:1(9Z))  (cytosol)
   Genes: CRv4_Au5.s1.g1020.t1 or CRv4_Au5.s1.g2116.t1 or CRv4_Au5.s14.g5292.t1 or CRv4_Au5.s14.g5372.t1 or CRv4_Au5.s2.g9351.t1 or CRv4_Au5.s3.g11014.t1 or CRv4_Au5.s5.g12039.t1 or CRv4_Au5.s6.g12901.t1 or CRv4_Au5.s7.g13939.t1 or CRv4_Au5.s27.g10015.t1

205. diacylglycerol kinase (18:1(11Z)/18:1(9Z)) (DAGK18111Z1819Z)
   1,2-Diacyl-sn-glycerol (1-(11Z)-octadecenoyl,2-(9Z)-octadecenoyl, 18:1(11Z)/18:1(9Z)) + ATP → ADP + H+ + 1-(11Z)-octadecenoyl,2-(9Z)-octadecenoyl-sn-glycerol 3-phosphate  (cytosol)
   Genes: CRv4_Au5.s7.g13684.t1

206. phospholipid: diacylglycerol acyltransferase (18:1(9Z)) (PLDAGAT16018111Z1819Z3)
   1,2-Diacyl-sn-glycerol (1-hexadecanoyl,2-(11Z)-octadecenoyl, 16:0/18:1(11Z)) + 1-(11Z)-octadecenoyl,2-(9Z)-octadecenoyl-sn-glycerol 3-phosphate → 1-octadec-11-enoyl-sn-glycerol 3-phosphate + Triacylglycerol (16:0/18:1(11Z)/18:1(9Z))  (cytosol)
   Genes: CRv4_Au5.s2.g8928.t1

207. phospholipid: diacylglycerol acyltransferase (18:1(9Z)) (PLDAGAT1601819Z1819Z3)
   1,2-Diacyl-sn-glycerol (1-hexadecanoyl,2-(9Z)-octadecenoyl, 16:0/18:1(9Z)) + 1-(11Z)-octadecenoyl,2-(9Z)-octadecenoyl-sn-glycerol 3-phosphate → 1-octadec-11-enoyl-sn-glycerol 3-phosphate + Triacylglycerol (16:0/18:1(9Z)/18:1(9Z))  (cytosol)
   Genes: CRv4_Au5.s2.g8928.t1

208. phospholipid: diacylglycerol acyltransferase (18:1(9Z)) (PLDAGAT1801819Z1819Z3)
   1,2-Diacyl-sn-glycerol (1-octadecanoyl,2-(9Z)-octadecenoyl, 18:0/18:1(9Z)) + 1-(11Z)-octadecenoyl,2-(9Z)-octadecenoyl-sn-glycerol 3-phosphate → 1-octadec-11-enoyl-sn-glycerol 3-phosphate + Triacylglycerol (18:0/18:1(9Z)/18:1(9Z))  (cytosol)
   Genes: CRv4_Au5.s2.g8928.t1

209. phospholipid: diacylglycerol acyltransferase (18:1(9Z)) (PLDAGAT18111Z18111Z1819Z3)
   1,2-Diacyl-sn-glycerol (1,2-di-(11Z)-octadecenoyl, 18:1(11Z)/18:1(11Z)) + 1-(11Z)-octadecenoyl,2-(9Z)-octadecenoyl-sn-glycerol 3-phosphate → 1-octadec-11-enoyl-sn-glycerol 3-phosphate + Triacylglycerol (18:1(11Z)/18:1(11Z)/18:1(9Z))  (cytosol)
   Genes: CRv4_Au5.s2.g8928.t1

210. phospholipid: diacylglycerol acyltransferase (18:1(9Z)) (PLDAGAT18111Z1819Z1819Z3)
   1,2-Diacyl-sn-glycerol (1-(11Z)-octadecenoyl,2-(9Z)-octadecenoyl, 18:1(11Z)/18:1(9Z)) + 1-(11Z)-octadecenoyl,2-(9Z)-octadecenoyl-sn-glycerol 3-phosphate → 1-octadec-11-enoyl-sn-glycerol 3-phosphate + Triacylglycerol (18:1(11Z)/18:1(9Z)/18:1(9Z))  (cytosol)
   Genes: CRv4_Au5.s2.g8928.t1

211. phospholipid: diacylglycerol acyltransferase (18:1(9Z)) (PLDAGAT1819Z18111Z1819Z3)
   1,2-Diacyl-sn-glycerol (1-(9Z)-octadecenoyl,2-(11Z)-octadecenoyl, 18:1(9Z)/18:1(11Z)) + 1-(11Z)-octadecenoyl,2-(9Z)-octadecenoyl-sn-glycerol 3-phosphate → 1-octadec-11-enoyl-sn-glycerol 3-phosphate + Triacylglycerol (18:1(9Z)/18:1(11Z)/18:1(9Z))  (cytosol)
   Genes: CRv4_Au5.s2.g8928.t1

212. triacylglycerol acylhydrolase (18:1(9Z)/18:1(11Z)/18:1(9Z)) (TAGAH1819Z18111Z1819Z)
   H2O + Triacylglycerol (18:1(9Z)/18:1(11Z)/18:1(9Z)) → 1,2-Diacyl-sn-glycerol (1-(9Z)-octadecenoyl,2-(11Z)-octadecenoyl, 18:1(9Z)/18:1(11Z)) + H+ + octadecenoate (18:1(9Z))  (cytosol)
   Genes: CRv4_Au5.s1.g1020.t1 or CRv4_Au5.s1.g2116.t1 or CRv4_Au5.s14.g5292.t1 or CRv4_Au5.s14.g5372.t1 or CRv4_Au5.s2.g9351.t1 or CRv4_Au5.s3.g11014.t1 or CRv4_Au5.s5.g12039.t1 or CRv4_Au5.s6.g12901.t1 or CRv4_Au5.s7.g13939.t1 or CRv4_Au5.s27.g10015.t1

213. acyl-CoA: diacylglycerol acyltransferase (16:0) (ACOADAGAT1819Z18111Z160)
   1,2-Diacyl-sn-glycerol (1-(9Z)-octadecenoyl,2-(11Z)-octadecenoyl, 18:1(9Z)/18:1(11Z)) + Palmitoyl-CoA (n-C16:0CoA) → CoA + Triacylglycerol (18:1(9Z)/18:1(11Z)/16:0)  (cytosol)
   Genes: CRv4_Au5.s1.g1886.t1 or CRv4_Au5.s12.g4218.t1 or CRv4_Au5.s3.g11242.t1

214. triacylglycerol acylhydrolase (18:1(9Z)/18:1(11Z)/16:0) (TAGAH1819Z18111Z160)
   H2O + Triacylglycerol (18:1(9Z)/18:1(11Z)/16:0) → 1,2-Diacyl-sn-glycerol (1-(9Z)-octadecenoyl,2-(11Z)-octadecenoyl, 18:1(9Z)/18:1(11Z)) + H+ + Hexadecanoate (n-C16:0)  (cytosol)
   Genes: CRv4_Au5.s1.g1020.t1 or CRv4_Au5.s1.g2116.t1 or CRv4_Au5.s14.g5292.t1 or CRv4_Au5.s14.g5372.t1 or CRv4_Au5.s2.g9351.t1 or CRv4_Au5.s3.g11014.t1 or CRv4_Au5.s5.g12039.t1 or CRv4_Au5.s6.g12901.t1 or CRv4_Au5.s7.g13939.t1 or CRv4_Au5.s27.g10015.t1

215. acyl-CoA: diacylglycerol acyltransferase (18:0) (ACOADAGAT1819Z18111Z180)
   1,2-Diacyl-sn-glycerol (1-(9Z)-octadecenoyl,2-(11Z)-octadecenoyl, 18:1(9Z)/18:1(11Z)) + octadecanoyl-coa → CoA + Triacylglycerol (18:1(9Z)/18:1(11Z)/18:0)  (cytosol)
   Genes: CRv4_Au5.s1.g1886.t1 or CRv4_Au5.s12.g4218.t1 or CRv4_Au5.s3.g11242.t1

216. triacylglycerol acylhydrolase (18:1(9Z)/18:1(11Z)/18:0) (TAGAH1819Z18111Z180)
   H2O + Triacylglycerol (18:1(9Z)/18:1(11Z)/18:0) → 1,2-Diacyl-sn-glycerol (1-(9Z)-octadecenoyl,2-(11Z)-octadecenoyl, 18:1(9Z)/18:1(11Z)) + H+ + octadecanoate (n-C18:0)  (cytosol)
   Genes: CRv4_Au5.s1.g1020.t1 or CRv4_Au5.s1.g2116.t1 or CRv4_Au5.s14.g5292.t1 or CRv4_Au5.s14.g5372.t1 or CRv4_Au5.s2.g9351.t1 or CRv4_Au5.s3.g11014.t1 or CRv4_Au5.s5.g12039.t1 or CRv4_Au5.s6.g12901.t1 or CRv4_Au5.s7.g13939.t1 or CRv4_Au5.s27.g10015.t1

217. acyl-CoA: diacylglycerol acyltransferase (18:1(11Z)) (ACOADAGAT1819Z18111Z18111Z)
   1,2-Diacyl-sn-glycerol (1-(9Z)-octadecenoyl,2-(11Z)-octadecenoyl, 18:1(9Z)/18:1(11Z)) + (11Z)-octadecenoyl-coa → CoA + Triacylglycerol (18:1(9Z)/18:1(11Z)/18:1(11Z))  (cytosol)
   Genes: CRv4_Au5.s1.g1886.t1 or CRv4_Au5.s12.g4218.t1 or CRv4_Au5.s3.g11242.t1

218. triacylglycerol acylhydrolase (18:1(9Z)/18:1(11Z)/18:1(11Z)) (TAGAH1819Z18111Z18111Z)
   H2O + Triacylglycerol (18:1(9Z)/18:1(11Z)/18:1(11Z)) → 1,2-Diacyl-sn-glycerol (1-(9Z)-octadecenoyl,2-(11Z)-octadecenoyl, 18:1(9Z)/18:1(11Z)) + H+ + octadecenoate (18:1(11Z))  (cytosol)
   Genes: CRv4_Au5.s1.g1020.t1 or CRv4_Au5.s1.g2116.t1 or CRv4_Au5.s14.g5292.t1 or CRv4_Au5.s14.g5372.t1 or CRv4_Au5.s2.g9351.t1 or CRv4_Au5.s3.g11014.t1 or CRv4_Au5.s5.g12039.t1 or CRv4_Au5.s6.g12901.t1 or CRv4_Au5.s7.g13939.t1 or CRv4_Au5.s27.g10015.t1

219. acyl-CoA: diacylglycerol acyltransferase (18:1(9Z)) (ACOADAGAT1819Z18111Z1819Z)
   1,2-Diacyl-sn-glycerol (1-(9Z)-octadecenoyl,2-(11Z)-octadecenoyl, 18:1(9Z)/18:1(11Z)) + (9Z)-octadecenoyl-coa → CoA + Triacylglycerol (18:1(9Z)/18:1(11Z)/18:1(9Z))  (cytosol)
   Genes: CRv4_Au5.s1.g1886.t1 or CRv4_Au5.s12.g4218.t1 or CRv4_Au5.s3.g11242.t1

220. acyl-CoA: diacylglycerol acyltransferase (18:3(5Z,9Z,12Z)) (ACOADAGAT1819Z18111Z1835Z9Z12Z)
   1,2-Diacyl-sn-glycerol (1-(9Z)-octadecenoyl,2-(11Z)-octadecenoyl, 18:1(9Z)/18:1(11Z)) + pinolenyl-coa → CoA + Triacylglycerol (18:1(9Z)/18:1(11Z)/18:3(5Z,9Z,12Z))  (cytosol)
   Genes: CRv4_Au5.s1.g1886.t1 or CRv4_Au5.s12.g4218.t1 or CRv4_Au5.s3.g11242.t1

221. triacylglycerol acylhydrolase (18:1(9Z)/18:1(11Z)/18:3(5Z,9Z,12Z)) (TAGAH1819Z18111Z1835Z9Z12Z)
   H2O + Triacylglycerol (18:1(9Z)/18:1(11Z)/18:3(5Z,9Z,12Z)) → 1,2-Diacyl-sn-glycerol (1-(9Z)-octadecenoyl,2-(11Z)-octadecenoyl, 18:1(9Z)/18:1(11Z)) + H+ + pinolenic acid (18:3(5Z,9Z,12Z))  (cytosol)
   Genes: CRv4_Au5.s1.g1020.t1 or CRv4_Au5.s1.g2116.t1 or CRv4_Au5.s14.g5292.t1 or CRv4_Au5.s14.g5372.t1 or CRv4_Au5.s2.g9351.t1 or CRv4_Au5.s3.g11014.t1 or CRv4_Au5.s5.g12039.t1 or CRv4_Au5.s6.g12901.t1 or CRv4_Au5.s7.g13939.t1 or CRv4_Au5.s27.g10015.t1

222. acyl-CoA: diacylglycerol acyltransferase (18:4(5Z,9Z,12Z,15Z)) (ACOADAGAT1819Z18111Z1845Z9Z12Z15Z)
   1,2-Diacyl-sn-glycerol (1-(9Z)-octadecenoyl,2-(11Z)-octadecenoyl, 18:1(9Z)/18:1(11Z)) + coniferonyl-coa → CoA + Triacylglycerol (18:1(9Z)/18:1(11Z)/18:4(5Z,9Z,12Z,15Z))  (cytosol)
   Genes: CRv4_Au5.s1.g1886.t1 or CRv4_Au5.s12.g4218.t1 or CRv4_Au5.s3.g11242.t1

223. triacylglycerol acylhydrolase (18:1(9Z)/18:1(11Z)/18:4(5Z,9Z,12Z,15Z)) (TAGAH1819Z18111Z1845Z9Z12Z15Z)
   H2O + Triacylglycerol (18:1(9Z)/18:1(11Z)/18:4(5Z,9Z,12Z,15Z)) → 1,2-Diacyl-sn-glycerol (1-(9Z)-octadecenoyl,2-(11Z)-octadecenoyl, 18:1(9Z)/18:1(11Z)) + coniferonic acid (18:4(5Z,9Z,12Z,15Z))  (cytosol)
   Genes: CRv4_Au5.s1.g1020.t1 or CRv4_Au5.s1.g2116.t1 or CRv4_Au5.s14.g5292.t1 or CRv4_Au5.s14.g5372.t1 or CRv4_Au5.s2.g9351.t1 or CRv4_Au5.s3.g11014.t1 or CRv4_Au5.s5.g12039.t1 or CRv4_Au5.s6.g12901.t1 or CRv4_Au5.s7.g13939.t1 or CRv4_Au5.s27.g10015.t1

224. betaine lipid synthase (3-amino-3-carboxypropyltransferase) (18:1(9Z)/18:1(11Z)) (ACPT1819Z18111Z)
   1,2-Diacyl-sn-glycerol (1-(9Z)-octadecenoyl,2-(11Z)-octadecenoyl, 18:1(9Z)/18:1(11Z)) + S-Adenosyl-L-methionine → 5-Methylthioadenosine + diacylglycerolhomoserine (18:1(9Z)/18:1(11Z)) + H+  (cytosol)
   Genes: CRv4_Au5.s7.g13919.t1

225. betaine lipid synthase (trimethylase) (18:1(9Z)/18:1(11Z)) (TM1819Z18111Z)
   3 S-Adenosyl-L-methionine + diacylglycerolhomoserine (18:1(9Z)/18:1(11Z)) → 3 S-Adenosyl-L-homocysteine + diacylglyceryl-N,N,N-trimethylhomoserine (18:1(9Z)/18:1(11Z)) + 3 H+  (cytosol)
   Genes: CRv4_Au5.s7.g13919.t1

226. oleate desaturase (18:2(9Z,12Z)/18:1(11Z)) (DGTSDS1829Z12Z18111Z)
   diacylglyceryl-N,N,N-trimethylhomoserine (18:1(9Z)/18:1(11Z)) + 2 NADH + O2 → diacylglyceryl-N,N,N-trimethylhomoserine (18:2(9Z,12Z)/18:1(11Z)) + 2 H2O + 2 NAD+  (cytosol)
   Genes: CRv4_Au5.s13.g4859.t1 or CRv4_Au5.s13.g4871.t1 or CRv4_Au5.s17.g7267.t1

227. linoleate desaturase (18:3(9Z,12Z,15Z)/18:1(11Z)) (DGTSDS1839Z12Z15Z18111Z)
   diacylglyceryl-N,N,N-trimethylhomoserine (18:2(9Z,12Z)/18:1(11Z)) + 2 NADH + O2 → diacylglyceryl-N,N,N-trimethylhomoserine (18:3(9Z,12Z,15Z)/18:1(11Z)) + 2 H2O + 2 NAD+  (cytosol)
   Genes: CRv4_Au5.s1.g1717.t1 or CRv4_Au5.s1.g1718.t1 or CRv4_Au5.s1.g1719.t1 or CRv4_Au5.s13.g4871.t1 or CRv4_Au5.s17.g7267.t1

228. 1,2-diacyl-sn-glycerol acylhydrolase (18:1(9Z)/18:1(11Z)) (DAGAH1819Z18111Z)
   1,2-Diacyl-sn-glycerol (1-(9Z)-octadecenoyl,2-(11Z)-octadecenoyl, 18:1(9Z)/18:1(11Z)) + H2O → H+ + 1-monoacylglycerol (18:1(9Z)) + octadecenoate (18:1(11Z))  (cytosol)
   Genes: CRv4_Au5.s1.g1020.t1 or CRv4_Au5.s1.g2116.t1 or CRv4_Au5.s14.g5292.t1 or CRv4_Au5.s14.g5372.t1 or CRv4_Au5.s2.g9351.t1 or CRv4_Au5.s3.g11014.t1 or CRv4_Au5.s5.g12039.t1 or CRv4_Au5.s6.g12901.t1 or CRv4_Au5.s7.g13939.t1 or CRv4_Au5.s27.g10015.t1

229. 1-acylglycerol acylhydrolase (18:1(9Z)) (MAGAH1819Z)
   H2O + 1-monoacylglycerol (18:1(9Z)) → Glycerol + H+ + octadecenoate (18:1(9Z))  (cytosol)
   Genes: CRv4_Au5.s1.g1537.t1 or CRv4_Au5.s1.g1743.t1

230. diacylglycerol kinase (18:1(9Z)/18:1(11Z)) (DAGK1819Z18111Z)
   1,2-Diacyl-sn-glycerol (1-(9Z)-octadecenoyl,2-(11Z)-octadecenoyl, 18:1(9Z)/18:1(11Z)) + ATP → ADP + H+ + 1-(9Z)-octadecenoyl,2-(11Z)-octadecenoyl-sn-glycerol 3-phosphate  (cytosol)
   Genes: CRv4_Au5.s7.g13684.t1

231. phosphatidate phosphatase (18:1(9Z)/18:1(11Z)) (PAPA1819Z18111Z)
   H2O + 1-(9Z)-octadecenoyl,2-(11Z)-octadecenoyl-sn-glycerol 3-phosphate → 1,2-Diacyl-sn-glycerol (1-(9Z)-octadecenoyl,2-(11Z)-octadecenoyl, 18:1(9Z)/18:1(11Z)) + Phosphate  (cytosol)

232. phospholipid: diacylglycerol acyltransferase (16:0) (PLDAGAT1819Z18111Z1601)
   1,2-Diacyl-sn-glycerol (1-(9Z)-octadecenoyl,2-(11Z)-octadecenoyl, 18:1(9Z)/18:1(11Z)) + 1-(11Z)-octadecenoyl,2-hexadecanoyl-sn-glycerol 3-phosphate → 1-octadec-11-enoyl-sn-glycerol 3-phosphate + Triacylglycerol (18:1(9Z)/18:1(11Z)/16:0)  (cytosol)
   Genes: CRv4_Au5.s2.g8928.t1

233. phospholipid: diacylglycerol acyltransferase (16:0) (PLDAGAT1819Z18111Z1602)
   1,2-Diacyl-sn-glycerol (1-(9Z)-octadecenoyl,2-(11Z)-octadecenoyl, 18:1(9Z)/18:1(11Z)) + 1-(9Z)-octadecenoyl,2-hexadecanoyl-sn-glycerol 3-phosphate → 1-octadec-9-enoyl-sn-glycerol 3-phosphate + Triacylglycerol (18:1(9Z)/18:1(11Z)/16:0)  (cytosol)
   Genes: CRv4_Au5.s2.g8928.t1

234. 1-octadec-9-enoyl-sn-glycerol 3-phosphateO-acyltransferase (n-C16:0) (CoA substrate) (AGPATCOA1819Z160)
   1-octadec-9-enoyl-sn-glycerol 3-phosphate + Palmitoyl-CoA (n-C16:0CoA) → CoA + 1-(9Z)-octadecenoyl,2-hexadecanoyl-sn-glycerol 3-phosphate  (cytosol)
   Genes: CRv4_Au5.s2.g9504.t1

235. phospholipid: diacylglycerol acyltransferase (16:0) (PLDAGAT16018111Z1602)
   1,2-Diacyl-sn-glycerol (1-hexadecanoyl,2-(11Z)-octadecenoyl, 16:0/18:1(11Z)) + 1-(9Z)-octadecenoyl,2-hexadecanoyl-sn-glycerol 3-phosphate → 1-octadec-9-enoyl-sn-glycerol 3-phosphate + Triacylglycerol (16:0/18:1(11Z)/16:0)  (cytosol)
   Genes: CRv4_Au5.s2.g8928.t1

236. 1-octadec-9-enoyl-sn-glycerol 3-phosphateO-acyltransferase ((11Z)-C18:1) (CoA substrate) (AGPATCOA1819Z18111Z)
   1-octadec-9-enoyl-sn-glycerol 3-phosphate + (11Z)-octadecenoyl-coa → CoA + 1-(9Z)-octadecenoyl,2-(11Z)-octadecenoyl-sn-glycerol 3-phosphate  (cytosol)
   Genes: CRv4_Au5.s2.g9504.t1

237. phospholipid: diacylglycerol acyltransferase (18:1(11Z)) (PLDAGAT16018111Z18111Z3)
   1,2-Diacyl-sn-glycerol (1-hexadecanoyl,2-(11Z)-octadecenoyl, 16:0/18:1(11Z)) + 1-(9Z)-octadecenoyl,2-(11Z)-octadecenoyl-sn-glycerol 3-phosphate → 1-octadec-9-enoyl-sn-glycerol 3-phosphate + Triacylglycerol (16:0/18:1(11Z)/18:1(11Z))  (cytosol)
   Genes: CRv4_Au5.s2.g8928.t1

238. 1-octadec-9-enoyl-sn-glycerol 3-phosphateO-acyltransferase ((9Z)-C18:1) (CoA substrate) (AGPATCOA1819Z1819Z)
   1-octadec-9-enoyl-sn-glycerol 3-phosphate + (9Z)-octadecenoyl-coa → CoA + 1,2-di-(9Z)-octadecenoyl-sn-glycerol 3-phosphate  (cytosol)
   Genes: CRv4_Au5.s2.g9504.t1

239. phosphatidate phosphatase (18:1(9Z)/18:1(9Z)) (PAPA1819Z1819Z)
   H2O + 1,2-di-(9Z)-octadecenoyl-sn-glycerol 3-phosphate → 1,2-Diacyl-sn-glycerol (1,2-di-(9Z)-octadecenoyl, 18:1(9Z)/18:1(9Z)) + Phosphate  (cytosol)

240. acyl-CoA: diacylglycerol acyltransferase (16:0) (ACOADAGAT1819Z1819Z160)
   1,2-Diacyl-sn-glycerol (1,2-di-(9Z)-octadecenoyl, 18:1(9Z)/18:1(9Z)) + Palmitoyl-CoA (n-C16:0CoA) → CoA + Triacylglycerol (18:1(9Z)/18:1(9Z)/16:0)  (cytosol)
   Genes: CRv4_Au5.s1.g1886.t1 or CRv4_Au5.s12.g4218.t1 or CRv4_Au5.s3.g11242.t1

241. triacylglycerol acylhydrolase (18:1(9Z)/18:1(9Z)/16:0) (TAGAH1819Z1819Z160)
   H2O + Triacylglycerol (18:1(9Z)/18:1(9Z)/16:0) → 1,2-Diacyl-sn-glycerol (1,2-di-(9Z)-octadecenoyl, 18:1(9Z)/18:1(9Z)) + H+ + Hexadecanoate (n-C16:0)  (cytosol)
   Genes: CRv4_Au5.s1.g1020.t1 or CRv4_Au5.s1.g2116.t1 or CRv4_Au5.s14.g5292.t1 or CRv4_Au5.s14.g5372.t1 or CRv4_Au5.s2.g9351.t1 or CRv4_Au5.s3.g11014.t1 or CRv4_Au5.s5.g12039.t1 or CRv4_Au5.s6.g12901.t1 or CRv4_Au5.s7.g13939.t1 or CRv4_Au5.s27.g10015.t1

242. acyl-CoA: diacylglycerol acyltransferase (18:0) (ACOADAGAT1819Z1819Z180)
   1,2-Diacyl-sn-glycerol (1,2-di-(9Z)-octadecenoyl, 18:1(9Z)/18:1(9Z)) + octadecanoyl-coa → CoA + Triacylglycerol (18:1(9Z)/18:1(9Z)/18:0)  (cytosol)
   Genes: CRv4_Au5.s1.g1886.t1 or CRv4_Au5.s12.g4218.t1 or CRv4_Au5.s3.g11242.t1

243. triacylglycerol acylhydrolase (18:1(9Z)/18:1(9Z)/18:0) (TAGAH1819Z1819Z180)
   H2O + Triacylglycerol (18:1(9Z)/18:1(9Z)/18:0) → 1,2-Diacyl-sn-glycerol (1,2-di-(9Z)-octadecenoyl, 18:1(9Z)/18:1(9Z)) + H+ + octadecanoate (n-C18:0)  (cytosol)
   Genes: CRv4_Au5.s1.g1020.t1 or CRv4_Au5.s1.g2116.t1 or CRv4_Au5.s14.g5292.t1 or CRv4_Au5.s14.g5372.t1 or CRv4_Au5.s2.g9351.t1 or CRv4_Au5.s3.g11014.t1 or CRv4_Au5.s5.g12039.t1 or CRv4_Au5.s6.g12901.t1 or CRv4_Au5.s7.g13939.t1 or CRv4_Au5.s27.g10015.t1

244. acyl-CoA: diacylglycerol acyltransferase (18:1(11Z)) (ACOADAGAT1819Z1819Z18111Z)
   1,2-Diacyl-sn-glycerol (1,2-di-(9Z)-octadecenoyl, 18:1(9Z)/18:1(9Z)) + (11Z)-octadecenoyl-coa → CoA + Triacylglycerol (18:1(9Z)/18:1(9Z)/18:1(11Z))  (cytosol)
   Genes: CRv4_Au5.s1.g1886.t1 or CRv4_Au5.s12.g4218.t1 or CRv4_Au5.s3.g11242.t1

245. triacylglycerol acylhydrolase (18:1(9Z)/18:1(9Z)/18:1(11Z)) (TAGAH1819Z1819Z18111Z)
   H2O + Triacylglycerol (18:1(9Z)/18:1(9Z)/18:1(11Z)) → 1,2-Diacyl-sn-glycerol (1,2-di-(9Z)-octadecenoyl, 18:1(9Z)/18:1(9Z)) + H+ + octadecenoate (18:1(11Z))  (cytosol)
   Genes: CRv4_Au5.s1.g1020.t1 or CRv4_Au5.s1.g2116.t1 or CRv4_Au5.s14.g5292.t1 or CRv4_Au5.s14.g5372.t1 or CRv4_Au5.s2.g9351.t1 or CRv4_Au5.s3.g11014.t1 or CRv4_Au5.s5.g12039.t1 or CRv4_Au5.s6.g12901.t1 or CRv4_Au5.s7.g13939.t1 or CRv4_Au5.s27.g10015.t1

246. acyl-CoA: diacylglycerol acyltransferase (18:1(9Z)) (ACOADAGAT1819Z1819Z1819Z)
   1,2-Diacyl-sn-glycerol (1,2-di-(9Z)-octadecenoyl, 18:1(9Z)/18:1(9Z)) + (9Z)-octadecenoyl-coa → CoA + Triacylglycerol (18:1(9Z)/18:1(9Z)/18:1(9Z))  (cytosol)
   Genes: CRv4_Au5.s1.g1886.t1 or CRv4_Au5.s12.g4218.t1 or CRv4_Au5.s3.g11242.t1

247. triacylglycerol acylhydrolase (18:1(9Z)/18:1(9Z)/18:1(9Z)) (TAGAH1819Z1819Z1819Z)
   H2O + Triacylglycerol (18:1(9Z)/18:1(9Z)/18:1(9Z)) → 1,2-Diacyl-sn-glycerol (1,2-di-(9Z)-octadecenoyl, 18:1(9Z)/18:1(9Z)) + H+ + octadecenoate (18:1(9Z))  (cytosol)
   Genes: CRv4_Au5.s1.g1020.t1 or CRv4_Au5.s1.g2116.t1 or CRv4_Au5.s14.g5292.t1 or CRv4_Au5.s14.g5372.t1 or CRv4_Au5.s2.g9351.t1 or CRv4_Au5.s3.g11014.t1 or CRv4_Au5.s5.g12039.t1 or CRv4_Au5.s6.g12901.t1 or CRv4_Au5.s7.g13939.t1 or CRv4_Au5.s27.g10015.t1

248. acyl-CoA: diacylglycerol acyltransferase (18:3(5Z,9Z,12Z)) (ACOADAGAT1819Z1819Z1835Z9Z12Z)
   1,2-Diacyl-sn-glycerol (1,2-di-(9Z)-octadecenoyl, 18:1(9Z)/18:1(9Z)) + pinolenyl-coa → CoA + Triacylglycerol (18:1(9Z)/18:1(9Z)/18:3(5Z,9Z,12Z))  (cytosol)
   Genes: CRv4_Au5.s1.g1886.t1 or CRv4_Au5.s12.g4218.t1 or CRv4_Au5.s3.g11242.t1